Model Exported from COBRA Toolbox (emilpaulitz/PCM): Lightreactions (part 35 of 60)
Organism: an organism or community that the file does not name
1530 reactions and 107 genes.

949. photosystem II, EC 1.10.3.9
   2 H2O, water [chloroplast] + 4 H+, proton [chloroplast] + 4 Photon [chloroplast] + 2 Plastoquinone-9 [chloroplast] + 0.00851752 prot_G00277 [chloroplast] + 0.00847227 prot_G00279 [chloroplast] + 0.0043989 prot_G00287 [chloroplast] + 0.00585607 prot_G00307 [chloroplast] + 0.00411388 prot_G00566 [chloroplast] + 0.00354605 prot_G00567 [chloroplast] + 0.00334461 prot_G00915 [chloroplast] + 0.00721216 prot_G01119 [chloroplast] + 0.0106272 prot_G01304 [chloroplast] + 0.0170967 prot_G01597 [chloroplast] + 0.00340117 prot_G01626 [chloroplast] + 0.0118793 prot_G01641 [chloroplast] + 0.00884852 prot_G01678 [chloroplast] + 0.0266649 prot_G01705 [chloroplast] + 0.00342562 prot_P56779 [chloroplast] + 0.00150243 prot_P56781 [chloroplast] + 0.0025454 prot_P56782 [chloroplast] + 0.00239724 prot_P56790 [chloroplast] + 0.00163125 prot_P60129 [chloroplast] + 0.00139477 prot_P61839 [chloroplast] + 0.00161446 prot_P62095 [chloroplast] + 0.00152104 prot_P62100 [chloroplast] + 0.00138054 prot_P62109 [chloroplast] + 0.00172321 prot_P62113 [chloroplast] -> O2, oxygen [chloroplast] + 4 H+, proton [thylakoidLumen] + 2 Plastoquinol-9 [chloroplast]
   Genes: ATTaz_0_CG10050 and ATTaz_0_CG10250 and ATTaz_0_CG10360 and ATTaz_0_CG10560 and ATTaz_0_CG10710 and ATTaz_0_1G15460 and ATTaz_0_1G42060 and ATTaz_0_1G59500 and ATTaz_0_1G70150 and ATTaz_0_2G13910 and ATTaz_0_2G29660 and ATTaz_0_3G30370 and ATTaz_0_4G28460 and ATTaz_0_5G64940 and AtCg00070 and AtCg00080 and AtCg00220 and AtCg00300 and AtCg00550 and AtCg00560 and AtCg00570 and AtCg00580 and AtCg00690 and AtCg00700

950. photosystem II, EC 1.10.3.9
   2 H2O, water [chloroplast] + 4 H+, proton [chloroplast] + 4 Photon [chloroplast] + 2 Plastoquinone-9 [chloroplast] + 0.00851752 prot_G00277 [chloroplast] + 0.00847227 prot_G00279 [chloroplast] + 0.0043989 prot_G00287 [chloroplast] + 0.00585607 prot_G00307 [chloroplast] + 0.00411388 prot_G00566 [chloroplast] + 0.00354605 prot_G00567 [chloroplast] + 0.00334461 prot_G00915 [chloroplast] + 0.00721216 prot_G01119 [chloroplast] + 0.0106272 prot_G01304 [chloroplast] + 0.0170967 prot_G01597 [chloroplast] + 0.00340117 prot_G01624 [chloroplast] + 0.0118793 prot_G01703 [chloroplast] + 0.0266649 prot_G01705 [chloroplast] + 0.0114665 prot_G01724 [chloroplast] + 0.00342562 prot_P56779 [chloroplast] + 0.00150243 prot_P56781 [chloroplast] + 0.0025454 prot_P56782 [chloroplast] + 0.00239724 prot_P56790 [chloroplast] + 0.00163125 prot_P60129 [chloroplast] + 0.00139477 prot_P61839 [chloroplast] + 0.00161446 prot_P62095 [chloroplast] + 0.00152104 prot_P62100 [chloroplast] + 0.00138054 prot_P62109 [chloroplast] + 0.00172321 prot_P62113 [chloroplast] -> O2, oxygen [chloroplast] + 4 H+, proton [thylakoidLumen] + 2 Plastoquinol-9 [chloroplast]
   Genes: ATTaz_0_CG10110 and ATTaz_0_CG10310 and ATTaz_0_CG10360 and ATTaz_0_CG10560 and ATTaz_0_CG10570 and ATTaz_0_1G15460 and ATTaz_0_1G42060 and ATTaz_0_1G59500 and ATTaz_0_1G70150 and ATTaz_0_2G13910 and ATTaz_0_2G29660 and ATTaz_0_3G30370 and ATTaz_0_4G28460 and ATTaz_0_5G64940 and AtCg00070 and AtCg00080 and AtCg00220 and AtCg00300 and AtCg00550 and AtCg00560 and AtCg00570 and AtCg00580 and AtCg00690 and AtCg00700

951. photosystem II, EC 1.10.3.9
   2 H2O, water [chloroplast] + 4 H+, proton [chloroplast] + 4 Photon [chloroplast] + 2 Plastoquinone-9 [chloroplast] + 0.00851752 prot_G00277 [chloroplast] + 0.00847227 prot_G00279 [chloroplast] + 0.0043989 prot_G00287 [chloroplast] + 0.00585607 prot_G00307 [chloroplast] + 0.00411388 prot_G00566 [chloroplast] + 0.00354605 prot_G00567 [chloroplast] + 0.00334461 prot_G00915 [chloroplast] + 0.00721216 prot_G01119 [chloroplast] + 0.0106272 prot_G01304 [chloroplast] + 0.0170967 prot_G01597 [chloroplast] + 0.00340117 prot_G01624 [chloroplast] + 0.00884852 prot_G01678 [chloroplast] + 0.0118793 prot_G01703 [chloroplast] + 0.0266649 prot_G01705 [chloroplast] + 0.00342562 prot_P56779 [chloroplast] + 0.00150243 prot_P56781 [chloroplast] + 0.0025454 prot_P56782 [chloroplast] + 0.00239724 prot_P56790 [chloroplast] + 0.00163125 prot_P60129 [chloroplast] + 0.00139477 prot_P61839 [chloroplast] + 0.00161446 prot_P62095 [chloroplast] + 0.00152104 prot_P62100 [chloroplast] + 0.00138054 prot_P62109 [chloroplast] + 0.00172321 prot_P62113 [chloroplast] -> O2, oxygen [chloroplast] + 4 H+, proton [thylakoidLumen] + 2 Plastoquinol-9 [chloroplast]
   Genes: ATTaz_0_CG10110 and ATTaz_0_CG10250 and ATTaz_0_CG10360 and ATTaz_0_CG10560 and ATTaz_0_CG10570 and ATTaz_0_1G15460 and ATTaz_0_1G42060 and ATTaz_0_1G59500 and ATTaz_0_1G70150 and ATTaz_0_2G13910 and ATTaz_0_2G29660 and ATTaz_0_3G30370 and ATTaz_0_4G28460 and ATTaz_0_5G64940 and AtCg00070 and AtCg00080 and AtCg00220 and AtCg00300 and AtCg00550 and AtCg00560 and AtCg00570 and AtCg00580 and AtCg00690 and AtCg00700

952. photosystem II, EC 1.10.3.9
   2 H2O, water [chloroplast] + 4 H+, proton [chloroplast] + 4 Photon [chloroplast] + 2 Plastoquinone-9 [chloroplast] + 0.00851752 prot_G00277 [chloroplast] + 0.00847227 prot_G00279 [chloroplast] + 0.0043989 prot_G00287 [chloroplast] + 0.00585607 prot_G00307 [chloroplast] + 0.00411388 prot_G00566 [chloroplast] + 0.00354605 prot_G00567 [chloroplast] + 0.00334461 prot_G00915 [chloroplast] + 0.00721216 prot_G01119 [chloroplast] + 0.0106272 prot_G01304 [chloroplast] + 0.0170967 prot_G01597 [chloroplast] + 0.00340117 prot_G01624 [chloroplast] + 0.0118793 prot_G01641 [chloroplast] + 0.0266649 prot_G01705 [chloroplast] + 0.0114665 prot_G01724 [chloroplast] + 0.00342562 prot_P56779 [chloroplast] + 0.00150243 prot_P56781 [chloroplast] + 0.0025454 prot_P56782 [chloroplast] + 0.00239724 prot_P56790 [chloroplast] + 0.00163125 prot_P60129 [chloroplast] + 0.00139477 prot_P61839 [chloroplast] + 0.00161446 prot_P62095 [chloroplast] + 0.00152104 prot_P62100 [chloroplast] + 0.00138054 prot_P62109 [chloroplast] + 0.00172321 prot_P62113 [chloroplast] -> O2, oxygen [chloroplast] + 4 H+, proton [thylakoidLumen] + 2 Plastoquinol-9 [chloroplast]
   Genes: ATTaz_0_CG10050 and ATTaz_0_CG10310 and ATTaz_0_CG10360 and ATTaz_0_CG10560 and ATTaz_0_CG10570 and ATTaz_0_1G15460 and ATTaz_0_1G42060 and ATTaz_0_1G59500 and ATTaz_0_1G70150 and ATTaz_0_2G13910 and ATTaz_0_2G29660 and ATTaz_0_3G30370 and ATTaz_0_4G28460 and ATTaz_0_5G64940 and AtCg00070 and AtCg00080 and AtCg00220 and AtCg00300 and AtCg00550 and AtCg00560 and AtCg00570 and AtCg00580 and AtCg00690 and AtCg00700

953. photosystem II, EC 1.10.3.9
   2 H2O, water [chloroplast] + 4 H+, proton [chloroplast] + 4 Photon [chloroplast] + 2 Plastoquinone-9 [chloroplast] + 0.00851752 prot_G00277 [chloroplast] + 0.00847227 prot_G00279 [chloroplast] + 0.0043989 prot_G00287 [chloroplast] + 0.00585607 prot_G00307 [chloroplast] + 0.00411388 prot_G00566 [chloroplast] + 0.00354605 prot_G00567 [chloroplast] + 0.00334461 prot_G00915 [chloroplast] + 0.00721216 prot_G01119 [chloroplast] + 0.0106272 prot_G01304 [chloroplast] + 0.0170967 prot_G01597 [chloroplast] + 0.00340117 prot_G01624 [chloroplast] + 0.0118793 prot_G01641 [chloroplast] + 0.00884852 prot_G01678 [chloroplast] + 0.0266649 prot_G01705 [chloroplast] + 0.00342562 prot_P56779 [chloroplast] + 0.00150243 prot_P56781 [chloroplast] + 0.0025454 prot_P56782 [chloroplast] + 0.00239724 prot_P56790 [chloroplast] + 0.00163125 prot_P60129 [chloroplast] + 0.00139477 prot_P61839 [chloroplast] + 0.00161446 prot_P62095 [chloroplast] + 0.00152104 prot_P62100 [chloroplast] + 0.00138054 prot_P62109 [chloroplast] + 0.00172321 prot_P62113 [chloroplast] -> O2, oxygen [chloroplast] + 4 H+, proton [thylakoidLumen] + 2 Plastoquinol-9 [chloroplast]
   Genes: ATTaz_0_CG10050 and ATTaz_0_CG10250 and ATTaz_0_CG10360 and ATTaz_0_CG10560 and ATTaz_0_CG10570 and ATTaz_0_1G15460 and ATTaz_0_1G42060 and ATTaz_0_1G59500 and ATTaz_0_1G70150 and ATTaz_0_2G13910 and ATTaz_0_2G29660 and ATTaz_0_3G30370 and ATTaz_0_4G28460 and ATTaz_0_5G64940 and AtCg00070 and AtCg00080 and AtCg00220 and AtCg00300 and AtCg00550 and AtCg00560 and AtCg00570 and AtCg00580 and AtCg00690 and AtCg00700

954. photosystem II, EC 1.10.3.9
   2 H2O, water [chloroplast] + 4 H+, proton [chloroplast] + 4 Photon [chloroplast] + 2 Plastoquinone-9 [chloroplast] + 0.00847227 prot_G00279 [chloroplast] + 0.0043989 prot_G00287 [chloroplast] + 0.00585607 prot_G00307 [chloroplast] + 0.00411388 prot_G00566 [chloroplast] + 0.00354605 prot_G00567 [chloroplast] + 0.00863284 prot_G00585 [chloroplast] + 0.00334461 prot_G00915 [chloroplast] + 0.00721216 prot_G01119 [chloroplast] + 0.0106272 prot_G01304 [chloroplast] + 0.00340117 prot_G01683 [chloroplast] + 0.0118793 prot_G01703 [chloroplast] + 0.0266649 prot_G01705 [chloroplast] + 0.0170967 prot_G01706 [chloroplast] + 0.0114665 prot_G01724 [chloroplast] + 0.00342562 prot_P56779 [chloroplast] + 0.00150243 prot_P56781 [chloroplast] + 0.0025454 prot_P56782 [chloroplast] + 0.00239724 prot_P56790 [chloroplast] + 0.00163125 prot_P60129 [chloroplast] + 0.00139477 prot_P61839 [chloroplast] + 0.00161446 prot_P62095 [chloroplast] + 0.00152104 prot_P62100 [chloroplast] + 0.00138054 prot_P62109 [chloroplast] + 0.00172321 prot_P62113 [chloroplast] -> O2, oxygen [chloroplast] + 4 H+, proton [thylakoidLumen] + 2 Plastoquinol-9 [chloroplast]
   Genes: ATTaz_0_CG10110 and ATTaz_0_CG10310 and ATTaz_0_CG10360 and ATTaz_0_CG10990 and ATTaz_0_CG11000 and ATTaz_0_1G42060 and ATTaz_0_1G59500 and ATTaz_0_1G70150 and ATTaz_0_2G13910 and ATTaz_0_2G29660 and ATTaz_0_2G29860 and ATTaz_0_3G30370 and ATTaz_0_4G28460 and ATTaz_0_5G64940 and AtCg00070 and AtCg00080 and AtCg00220 and AtCg00300 and AtCg00550 and AtCg00560 and AtCg00570 and AtCg00580 and AtCg00690 and AtCg00700

955. photosystem II, EC 1.10.3.9
   2 H2O, water [chloroplast] + 4 H+, proton [chloroplast] + 4 Photon [chloroplast] + 2 Plastoquinone-9 [chloroplast] + 0.00851752 prot_G00277 [chloroplast] + 0.00847227 prot_G00279 [chloroplast] + 0.0043989 prot_G00287 [chloroplast] + 0.00585607 prot_G00307 [chloroplast] + 0.00411388 prot_G00566 [chloroplast] + 0.00354605 prot_G00567 [chloroplast] + 0.00334461 prot_G00915 [chloroplast] + 0.00747528 prot_G01159 [chloroplast] + 0.0106272 prot_G01304 [chloroplast] + 0.00340117 prot_G01583 [chloroplast] + 0.0118793 prot_G01643 [chloroplast] + 0.0266649 prot_G01705 [chloroplast] + 0.0170967 prot_G01706 [chloroplast] + 0.0114665 prot_G01724 [chloroplast] + 0.00342562 prot_P56779 [chloroplast] + 0.00150243 prot_P56781 [chloroplast] + 0.0025454 prot_P56782 [chloroplast] + 0.00239724 prot_P56790 [chloroplast] + 0.00163125 prot_P60129 [chloroplast] + 0.00139477 prot_P61839 [chloroplast] + 0.00161446 prot_P62095 [chloroplast] + 0.00152104 prot_P62100 [chloroplast] + 0.00138054 prot_P62109 [chloroplast] + 0.00172321 prot_P62113 [chloroplast] -> O2, oxygen [chloroplast] + 4 H+, proton [thylakoidLumen] + 2 Plastoquinol-9 [chloroplast]
   Genes: ATTaz_0_CG10310 and ATTaz_0_CG10360 and ATTaz_0_CG10990 and ATTaz_0_CG11080 and ATTaz_0_CG11200 and ATTaz_0_1G15460 and ATTaz_0_1G42060 and ATTaz_0_1G59500 and ATTaz_0_1G70150 and ATTaz_0_2G13910 and ATTaz_0_2G29660 and ATTaz_0_3G30370 and ATTaz_0_4G14310 and ATTaz_0_5G64940 and AtCg00070 and AtCg00080 and AtCg00220 and AtCg00300 and AtCg00550 and AtCg00560 and AtCg00570 and AtCg00580 and AtCg00690 and AtCg00700

956. photosystem II, EC 1.10.3.9
   2 H2O, water [chloroplast] + 4 H+, proton [chloroplast] + 4 Photon [chloroplast] + 2 Plastoquinone-9 [chloroplast] + 0.00851752 prot_G00277 [chloroplast] + 0.00847227 prot_G00279 [chloroplast] + 0.0043989 prot_G00287 [chloroplast] + 0.00585607 prot_G00307 [chloroplast] + 0.00411388 prot_G00566 [chloroplast] + 0.00354605 prot_G00567 [chloroplast] + 0.00334461 prot_G00915 [chloroplast] + 0.00747528 prot_G01159 [chloroplast] + 0.0106272 prot_G01304 [chloroplast] + 0.00340117 prot_G01583 [chloroplast] + 0.0118793 prot_G01643 [chloroplast] + 0.00884852 prot_G01678 [chloroplast] + 0.0266649 prot_G01705 [chloroplast] + 0.0170967 prot_G01706 [chloroplast] + 0.00342562 prot_P56779 [chloroplast] + 0.00150243 prot_P56781 [chloroplast] + 0.0025454 prot_P56782 [chloroplast] + 0.00239724 prot_P56790 [chloroplast] + 0.00163125 prot_P60129 [chloroplast] + 0.00139477 prot_P61839 [chloroplast] + 0.00161446 prot_P62095 [chloroplast] + 0.00152104 prot_P62100 [chloroplast] + 0.00138054 prot_P62109 [chloroplast] + 0.00172321 prot_P62113 [chloroplast] -> O2, oxygen [chloroplast] + 4 H+, proton [thylakoidLumen] + 2 Plastoquinol-9 [chloroplast]
   Genes: ATTaz_0_CG10250 and ATTaz_0_CG10360 and ATTaz_0_CG10990 and ATTaz_0_CG11080 and ATTaz_0_CG11200 and ATTaz_0_1G15460 and ATTaz_0_1G42060 and ATTaz_0_1G59500 and ATTaz_0_1G70150 and ATTaz_0_2G13910 and ATTaz_0_2G29660 and ATTaz_0_3G30370 and ATTaz_0_4G14310 and ATTaz_0_5G64940 and AtCg00070 and AtCg00080 and AtCg00220 and AtCg00300 and AtCg00550 and AtCg00560 and AtCg00570 and AtCg00580 and AtCg00690 and AtCg00700

957. photosystem II, EC 1.10.3.9
   2 H2O, water [chloroplast] + 4 H+, proton [chloroplast] + 4 Photon [chloroplast] + 2 Plastoquinone-9 [chloroplast] + 0.00851752 prot_G00277 [chloroplast] + 0.00847227 prot_G00279 [chloroplast] + 0.0043989 prot_G00287 [chloroplast] + 0.00585607 prot_G00307 [chloroplast] + 0.00411388 prot_G00566 [chloroplast] + 0.00354605 prot_G00567 [chloroplast] + 0.00334461 prot_G00915 [chloroplast] + 0.00747528 prot_G01159 [chloroplast] + 0.0106272 prot_G01304 [chloroplast] + 0.0118793 prot_G01643 [chloroplast] + 0.00340117 prot_G01683 [chloroplast] + 0.0266649 prot_G01705 [chloroplast] + 0.0170967 prot_G01706 [chloroplast] + 0.0114665 prot_G01724 [chloroplast] + 0.00342562 prot_P56779 [chloroplast] + 0.00150243 prot_P56781 [chloroplast] + 0.0025454 prot_P56782 [chloroplast] + 0.00239724 prot_P56790 [chloroplast] + 0.00163125 prot_P60129 [chloroplast] + 0.00139477 prot_P61839 [chloroplast] + 0.00161446 prot_P62095 [chloroplast] + 0.00152104 prot_P62100 [chloroplast] + 0.00138054 prot_P62109 [chloroplast] + 0.00172321 prot_P62113 [chloroplast] -> O2, oxygen [chloroplast] + 4 H+, proton [thylakoidLumen] + 2 Plastoquinol-9 [chloroplast]
   Genes: ATTaz_0_CG10310 and ATTaz_0_CG10360 and ATTaz_0_CG10990 and ATTaz_0_CG11000 and ATTaz_0_CG11200 and ATTaz_0_1G15460 and ATTaz_0_1G42060 and ATTaz_0_1G59500 and ATTaz_0_1G70150 and ATTaz_0_2G13910 and ATTaz_0_2G29660 and ATTaz_0_3G30370 and ATTaz_0_4G14310 and ATTaz_0_5G64940 and AtCg00070 and AtCg00080 and AtCg00220 and AtCg00300 and AtCg00550 and AtCg00560 and AtCg00570 and AtCg00580 and AtCg00690 and AtCg00700

958. photosystem II, EC 1.10.3.9
   2 H2O, water [chloroplast] + 4 H+, proton [chloroplast] + 4 Photon [chloroplast] + 2 Plastoquinone-9 [chloroplast] + 0.00851752 prot_G00277 [chloroplast] + 0.00847227 prot_G00279 [chloroplast] + 0.0043989 prot_G00287 [chloroplast] + 0.00585607 prot_G00307 [chloroplast] + 0.00411388 prot_G00566 [chloroplast] + 0.00354605 prot_G00567 [chloroplast] + 0.00334461 prot_G00915 [chloroplast] + 0.00747528 prot_G01159 [chloroplast] + 0.0106272 prot_G01304 [chloroplast] + 0.00340117 prot_G01583 [chloroplast] + 0.0170967 prot_G01604 [chloroplast] + 0.0118793 prot_G01643 [chloroplast] + 0.0266649 prot_G01705 [chloroplast] + 0.0114665 prot_G01724 [chloroplast] + 0.00342562 prot_P56779 [chloroplast] + 0.00150243 prot_P56781 [chloroplast] + 0.0025454 prot_P56782 [chloroplast] + 0.00239724 prot_P56790 [chloroplast] + 0.00163125 prot_P60129 [chloroplast] + 0.00139477 prot_P61839 [chloroplast] + 0.00161446 prot_P62095 [chloroplast] + 0.00152104 prot_P62100 [chloroplast] + 0.00138054 prot_P62109 [chloroplast] + 0.00172321 prot_P62113 [chloroplast] -> O2, oxygen [chloroplast] + 4 H+, proton [thylakoidLumen] + 2 Plastoquinol-9 [chloroplast]
   Genes: ATTaz_0_CG10310 and ATTaz_0_CG10360 and ATTaz_0_CG10850 and ATTaz_0_CG11080 and ATTaz_0_CG11200 and ATTaz_0_1G15460 and ATTaz_0_1G42060 and ATTaz_0_1G59500 and ATTaz_0_1G70150 and ATTaz_0_2G13910 and ATTaz_0_2G29660 and ATTaz_0_3G30370 and ATTaz_0_4G14310 and ATTaz_0_5G64940 and AtCg00070 and AtCg00080 and AtCg00220 and AtCg00300 and AtCg00550 and AtCg00560 and AtCg00570 and AtCg00580 and AtCg00690 and AtCg00700

959. photosystem II, EC 1.10.3.9
   2 H2O, water [chloroplast] + 4 H+, proton [chloroplast] + 4 Photon [chloroplast] + 2 Plastoquinone-9 [chloroplast] + 0.00851752 prot_G00277 [chloroplast] + 0.00847227 prot_G00279 [chloroplast] + 0.0043989 prot_G00287 [chloroplast] + 0.00585607 prot_G00307 [chloroplast] + 0.00411388 prot_G00566 [chloroplast] + 0.00354605 prot_G00567 [chloroplast] + 0.00334461 prot_G00915 [chloroplast] + 0.00747528 prot_G01159 [chloroplast] + 0.0106272 prot_G01304 [chloroplast] + 0.0118793 prot_G01643 [chloroplast] + 0.00884852 prot_G01678 [chloroplast] + 0.00340117 prot_G01683 [chloroplast] + 0.0266649 prot_G01705 [chloroplast] + 0.0170967 prot_G01706 [chloroplast] + 0.00342562 prot_P56779 [chloroplast] + 0.00150243 prot_P56781 [chloroplast] + 0.0025454 prot_P56782 [chloroplast] + 0.00239724 prot_P56790 [chloroplast] + 0.00163125 prot_P60129 [chloroplast] + 0.00139477 prot_P61839 [chloroplast] + 0.00161446 prot_P62095 [chloroplast] + 0.00152104 prot_P62100 [chloroplast] + 0.00138054 prot_P62109 [chloroplast] + 0.00172321 prot_P62113 [chloroplast] -> O2, oxygen [chloroplast] + 4 H+, proton [thylakoidLumen] + 2 Plastoquinol-9 [chloroplast]
   Genes: ATTaz_0_CG10250 and ATTaz_0_CG10360 and ATTaz_0_CG10990 and ATTaz_0_CG11000 and ATTaz_0_CG11200 and ATTaz_0_1G15460 and ATTaz_0_1G42060 and ATTaz_0_1G59500 and ATTaz_0_1G70150 and ATTaz_0_2G13910 and ATTaz_0_2G29660 and ATTaz_0_3G30370 and ATTaz_0_4G14310 and ATTaz_0_5G64940 and AtCg00070 and AtCg00080 and AtCg00220 and AtCg00300 and AtCg00550 and AtCg00560 and AtCg00570 and AtCg00580 and AtCg00690 and AtCg00700

960. photosystem II, EC 1.10.3.9
   2 H2O, water [chloroplast] + 4 H+, proton [chloroplast] + 4 Photon [chloroplast] + 2 Plastoquinone-9 [chloroplast] + 0.00851752 prot_G00277 [chloroplast] + 0.00847227 prot_G00279 [chloroplast] + 0.0043989 prot_G00287 [chloroplast] + 0.00585607 prot_G00307 [chloroplast] + 0.00411388 prot_G00566 [chloroplast] + 0.00354605 prot_G00567 [chloroplast] + 0.00334461 prot_G00915 [chloroplast] + 0.00747528 prot_G01159 [chloroplast] + 0.0106272 prot_G01304 [chloroplast] + 0.00340117 prot_G01583 [chloroplast] + 0.0170967 prot_G01604 [chloroplast] + 0.0118793 prot_G01643 [chloroplast] + 0.00884852 prot_G01678 [chloroplast] + 0.0266649 prot_G01705 [chloroplast] + 0.00342562 prot_P56779 [chloroplast] + 0.00150243 prot_P56781 [chloroplast] + 0.0025454 prot_P56782 [chloroplast] + 0.00239724 prot_P56790 [chloroplast] + 0.00163125 prot_P60129 [chloroplast] + 0.00139477 prot_P61839 [chloroplast] + 0.00161446 prot_P62095 [chloroplast] + 0.00152104 prot_P62100 [chloroplast] + 0.00138054 prot_P62109 [chloroplast] + 0.00172321 prot_P62113 [chloroplast] -> O2, oxygen [chloroplast] + 4 H+, proton [thylakoidLumen] + 2 Plastoquinol-9 [chloroplast]
   Genes: ATTaz_0_CG10250 and ATTaz_0_CG10360 and ATTaz_0_CG10850 and ATTaz_0_CG11080 and ATTaz_0_CG11200 and ATTaz_0_1G15460 and ATTaz_0_1G42060 and ATTaz_0_1G59500 and ATTaz_0_1G70150 and ATTaz_0_2G13910 and ATTaz_0_2G29660 and ATTaz_0_3G30370 and ATTaz_0_4G14310 and ATTaz_0_5G64940 and AtCg00070 and AtCg00080 and AtCg00220 and AtCg00300 and AtCg00550 and AtCg00560 and AtCg00570 and AtCg00580 and AtCg00690 and AtCg00700

961. photosystem II, EC 1.10.3.9
   2 H2O, water [chloroplast] + 4 H+, proton [chloroplast] + 4 Photon [chloroplast] + 2 Plastoquinone-9 [chloroplast] + 0.00851752 prot_G00277 [chloroplast] + 0.00847227 prot_G00279 [chloroplast] + 0.0043989 prot_G00287 [chloroplast] + 0.00585607 prot_G00307 [chloroplast] + 0.00411388 prot_G00566 [chloroplast] + 0.00354605 prot_G00567 [chloroplast] + 0.00334461 prot_G00915 [chloroplast] + 0.00747528 prot_G01159 [chloroplast] + 0.0106272 prot_G01304 [chloroplast] + 0.0118793 prot_G01643 [chloroplast] + 0.00340117 prot_G01676 [chloroplast] + 0.0266649 prot_G01705 [chloroplast] + 0.0170967 prot_G01706 [chloroplast] + 0.0114665 prot_G01724 [chloroplast] + 0.00342562 prot_P56779 [chloroplast] + 0.00150243 prot_P56781 [chloroplast] + 0.0025454 prot_P56782 [chloroplast] + 0.00239724 prot_P56790 [chloroplast] + 0.00163125 prot_P60129 [chloroplast] + 0.00139477 prot_P61839 [chloroplast] + 0.00161446 prot_P62095 [chloroplast] + 0.00152104 prot_P62100 [chloroplast] + 0.00138054 prot_P62109 [chloroplast] + 0.00172321 prot_P62113 [chloroplast] -> O2, oxygen [chloroplast] + 4 H+, proton [thylakoidLumen] + 2 Plastoquinol-9 [chloroplast]
   Genes: ATTaz_0_CG10310 and ATTaz_0_CG10360 and ATTaz_0_CG10860 and ATTaz_0_CG10990 and ATTaz_0_CG11200 and ATTaz_0_1G15460 and ATTaz_0_1G42060 and ATTaz_0_1G59500 and ATTaz_0_1G70150 and ATTaz_0_2G13910 and ATTaz_0_2G29660 and ATTaz_0_3G30370 and ATTaz_0_4G14310 and ATTaz_0_5G64940 and AtCg00070 and AtCg00080 and AtCg00220 and AtCg00300 and AtCg00550 and AtCg00560 and AtCg00570 and AtCg00580 and AtCg00690 and AtCg00700

962. photosystem II, EC 1.10.3.9
   2 H2O, water [chloroplast] + 4 H+, proton [chloroplast] + 4 Photon [chloroplast] + 2 Plastoquinone-9 [chloroplast] + 0.00851752 prot_G00277 [chloroplast] + 0.00847227 prot_G00279 [chloroplast] + 0.0043989 prot_G00287 [chloroplast] + 0.00585607 prot_G00307 [chloroplast] + 0.00411388 prot_G00566 [chloroplast] + 0.00354605 prot_G00567 [chloroplast] + 0.00334461 prot_G00915 [chloroplast] + 0.00747528 prot_G01159 [chloroplast] + 0.0106272 prot_G01304 [chloroplast] + 0.0170967 prot_G01604 [chloroplast] + 0.0118793 prot_G01643 [chloroplast] + 0.00340117 prot_G01683 [chloroplast] + 0.0266649 prot_G01705 [chloroplast] + 0.0114665 prot_G01724 [chloroplast] + 0.00342562 prot_P56779 [chloroplast] + 0.00150243 prot_P56781 [chloroplast] + 0.0025454 prot_P56782 [chloroplast] + 0.00239724 prot_P56790 [chloroplast] + 0.00163125 prot_P60129 [chloroplast] + 0.00139477 prot_P61839 [chloroplast] + 0.00161446 prot_P62095 [chloroplast] + 0.00152104 prot_P62100 [chloroplast] + 0.00138054 prot_P62109 [chloroplast] + 0.00172321 prot_P62113 [chloroplast] -> O2, oxygen [chloroplast] + 4 H+, proton [thylakoidLumen] + 2 Plastoquinol-9 [chloroplast]
   Genes: ATTaz_0_CG10310 and ATTaz_0_CG10360 and ATTaz_0_CG10850 and ATTaz_0_CG11000 and ATTaz_0_CG11200 and ATTaz_0_1G15460 and ATTaz_0_1G42060 and ATTaz_0_1G59500 and ATTaz_0_1G70150 and ATTaz_0_2G13910 and ATTaz_0_2G29660 and ATTaz_0_3G30370 and ATTaz_0_4G14310 and ATTaz_0_5G64940 and AtCg00070 and AtCg00080 and AtCg00220 and AtCg00300 and AtCg00550 and AtCg00560 and AtCg00570 and AtCg00580 and AtCg00690 and AtCg00700

963. photosystem II, EC 1.10.3.9
   2 H2O, water [chloroplast] + 4 H+, proton [chloroplast] + 4 Photon [chloroplast] + 2 Plastoquinone-9 [chloroplast] + 0.00851752 prot_G00277 [chloroplast] + 0.00847227 prot_G00279 [chloroplast] + 0.0043989 prot_G00287 [chloroplast] + 0.00585607 prot_G00307 [chloroplast] + 0.00411388 prot_G00566 [chloroplast] + 0.00354605 prot_G00567 [chloroplast] + 0.00334461 prot_G00915 [chloroplast] + 0.00747528 prot_G01159 [chloroplast] + 0.0106272 prot_G01304 [chloroplast] + 0.0118793 prot_G01643 [chloroplast] + 0.00340117 prot_G01676 [chloroplast] + 0.00884852 prot_G01678 [chloroplast] + 0.0266649 prot_G01705 [chloroplast] + 0.0170967 prot_G01706 [chloroplast] + 0.00342562 prot_P56779 [chloroplast] + 0.00150243 prot_P56781 [chloroplast] + 0.0025454 prot_P56782 [chloroplast] + 0.00239724 prot_P56790 [chloroplast] + 0.00163125 prot_P60129 [chloroplast] + 0.00139477 prot_P61839 [chloroplast] + 0.00161446 prot_P62095 [chloroplast] + 0.00152104 prot_P62100 [chloroplast] + 0.00138054 prot_P62109 [chloroplast] + 0.00172321 prot_P62113 [chloroplast] -> O2, oxygen [chloroplast] + 4 H+, proton [thylakoidLumen] + 2 Plastoquinol-9 [chloroplast]
   Genes: ATTaz_0_CG10250 and ATTaz_0_CG10360 and ATTaz_0_CG10860 and ATTaz_0_CG10990 and ATTaz_0_CG11200 and ATTaz_0_1G15460 and ATTaz_0_1G42060 and ATTaz_0_1G59500 and ATTaz_0_1G70150 and ATTaz_0_2G13910 and ATTaz_0_2G29660 and ATTaz_0_3G30370 and ATTaz_0_4G14310 and ATTaz_0_5G64940 and AtCg00070 and AtCg00080 and AtCg00220 and AtCg00300 and AtCg00550 and AtCg00560 and AtCg00570 and AtCg00580 and AtCg00690 and AtCg00700

964. photosystem II, EC 1.10.3.9
   2 H2O, water [chloroplast] + 4 H+, proton [chloroplast] + 4 Photon [chloroplast] + 2 Plastoquinone-9 [chloroplast] + 0.00851752 prot_G00277 [chloroplast] + 0.00847227 prot_G00279 [chloroplast] + 0.0043989 prot_G00287 [chloroplast] + 0.00585607 prot_G00307 [chloroplast] + 0.00411388 prot_G00566 [chloroplast] + 0.00354605 prot_G00567 [chloroplast] + 0.00334461 prot_G00915 [chloroplast] + 0.00747528 prot_G01159 [chloroplast] + 0.0106272 prot_G01304 [chloroplast] + 0.0170967 prot_G01604 [chloroplast] + 0.0118793 prot_G01643 [chloroplast] + 0.00884852 prot_G01678 [chloroplast] + 0.00340117 prot_G01683 [chloroplast] + 0.0266649 prot_G01705 [chloroplast] + 0.00342562 prot_P56779 [chloroplast] + 0.00150243 prot_P56781 [chloroplast] + 0.0025454 prot_P56782 [chloroplast] + 0.00239724 prot_P56790 [chloroplast] + 0.00163125 prot_P60129 [chloroplast] + 0.00139477 prot_P61839 [chloroplast] + 0.00161446 prot_P62095 [chloroplast] + 0.00152104 prot_P62100 [chloroplast] + 0.00138054 prot_P62109 [chloroplast] + 0.00172321 prot_P62113 [chloroplast] -> O2, oxygen [chloroplast] + 4 H+, proton [thylakoidLumen] + 2 Plastoquinol-9 [chloroplast]
   Genes: ATTaz_0_CG10250 and ATTaz_0_CG10360 and ATTaz_0_CG10850 and ATTaz_0_CG11000 and ATTaz_0_CG11200 and ATTaz_0_1G15460 and ATTaz_0_1G42060 and ATTaz_0_1G59500 and ATTaz_0_1G70150 and ATTaz_0_2G13910 and ATTaz_0_2G29660 and ATTaz_0_3G30370 and ATTaz_0_4G14310 and ATTaz_0_5G64940 and AtCg00070 and AtCg00080 and AtCg00220 and AtCg00300 and AtCg00550 and AtCg00560 and AtCg00570 and AtCg00580 and AtCg00690 and AtCg00700

965. photosystem II, EC 1.10.3.9
   2 H2O, water [chloroplast] + 4 H+, proton [chloroplast] + 4 Photon [chloroplast] + 2 Plastoquinone-9 [chloroplast] + 0.00847227 prot_G00279 [chloroplast] + 0.0043989 prot_G00287 [chloroplast] + 0.00585607 prot_G00307 [chloroplast] + 0.00411388 prot_G00566 [chloroplast] + 0.00354605 prot_G00567 [chloroplast] + 0.00863284 prot_G00585 [chloroplast] + 0.00334461 prot_G00915 [chloroplast] + 0.00721216 prot_G01119 [chloroplast] + 0.0106272 prot_G01304 [chloroplast] + 0.00340117 prot_G01583 [chloroplast] + 0.0170967 prot_G01604 [chloroplast] + 0.011025 prot_G01648 [chloroplast] + 0.00884852 prot_G01678 [chloroplast] + 0.0266649 prot_G01705 [chloroplast] + 0.00342562 prot_P56779 [chloroplast] + 0.00150243 prot_P56781 [chloroplast] + 0.0025454 prot_P56782 [chloroplast] + 0.00239724 prot_P56790 [chloroplast] + 0.00163125 prot_P60129 [chloroplast] + 0.00139477 prot_P61839 [chloroplast] + 0.00161446 prot_P62095 [chloroplast] + 0.00152104 prot_P62100 [chloroplast] + 0.00138054 prot_P62109 [chloroplast] + 0.00172321 prot_P62113 [chloroplast] -> O2, oxygen [chloroplast] + 4 H+, proton [thylakoidLumen] + 2 Plastoquinol-9 [chloroplast]
   Genes: ATTaz_0_CG10190 and ATTaz_0_CG10250 and ATTaz_0_CG10360 and ATTaz_0_CG10850 and ATTaz_0_CG11080 and ATTaz_0_1G42060 and ATTaz_0_1G59500 and ATTaz_0_1G70150 and ATTaz_0_2G13910 and ATTaz_0_2G29660 and ATTaz_0_2G29860 and ATTaz_0_3G30370 and ATTaz_0_4G28460 and ATTaz_0_5G64940 and AtCg00070 and AtCg00080 and AtCg00220 and AtCg00300 and AtCg00550 and AtCg00560 and AtCg00570 and AtCg00580 and AtCg00690 and AtCg00700

966. photosystem II, EC 1.10.3.9
   2 H2O, water [chloroplast] + 4 H+, proton [chloroplast] + 4 Photon [chloroplast] + 2 Plastoquinone-9 [chloroplast] + 0.00851752 prot_G00277 [chloroplast] + 0.00847227 prot_G00279 [chloroplast] + 0.0043989 prot_G00287 [chloroplast] + 0.00585607 prot_G00307 [chloroplast] + 0.00411388 prot_G00566 [chloroplast] + 0.00354605 prot_G00567 [chloroplast] + 0.00334461 prot_G00915 [chloroplast] + 0.00747528 prot_G01159 [chloroplast] + 0.0106272 prot_G01304 [chloroplast] + 0.00340117 prot_G01583 [chloroplast] + 0.0170967 prot_G01589 [chloroplast] + 0.0118793 prot_G01643 [chloroplast] + 0.0266649 prot_G01705 [chloroplast] + 0.0114665 prot_G01724 [chloroplast] + 0.00342562 prot_P56779 [chloroplast] + 0.00150243 prot_P56781 [chloroplast] + 0.0025454 prot_P56782 [chloroplast] + 0.00239724 prot_P56790 [chloroplast] + 0.00163125 prot_P60129 [chloroplast] + 0.00139477 prot_P61839 [chloroplast] + 0.00161446 prot_P62095 [chloroplast] + 0.00152104 prot_P62100 [chloroplast] + 0.00138054 prot_P62109 [chloroplast] + 0.00172321 prot_P62113 [chloroplast] -> O2, oxygen [chloroplast] + 4 H+, proton [thylakoidLumen] + 2 Plastoquinol-9 [chloroplast]
   Genes: ATTaz_0_CG10310 and ATTaz_0_CG10360 and ATTaz_0_CG10700 and ATTaz_0_CG11080 and ATTaz_0_CG11200 and ATTaz_0_1G15460 and ATTaz_0_1G42060 and ATTaz_0_1G59500 and ATTaz_0_1G70150 and ATTaz_0_2G13910 and ATTaz_0_2G29660 and ATTaz_0_3G30370 and ATTaz_0_4G14310 and ATTaz_0_5G64940 and AtCg00070 and AtCg00080 and AtCg00220 and AtCg00300 and AtCg00550 and AtCg00560 and AtCg00570 and AtCg00580 and AtCg00690 and AtCg00700

967. photosystem II, EC 1.10.3.9
   2 H2O, water [chloroplast] + 4 H+, proton [chloroplast] + 4 Photon [chloroplast] + 2 Plastoquinone-9 [chloroplast] + 0.00851752 prot_G00277 [chloroplast] + 0.00847227 prot_G00279 [chloroplast] + 0.0043989 prot_G00287 [chloroplast] + 0.00585607 prot_G00307 [chloroplast] + 0.00411388 prot_G00566 [chloroplast] + 0.00354605 prot_G00567 [chloroplast] + 0.00334461 prot_G00915 [chloroplast] + 0.00747528 prot_G01159 [chloroplast] + 0.0106272 prot_G01304 [chloroplast] + 0.00340117 prot_G01583 [chloroplast] + 0.0170967 prot_G01589 [chloroplast] + 0.0118793 prot_G01643 [chloroplast] + 0.00884852 prot_G01678 [chloroplast] + 0.0266649 prot_G01705 [chloroplast] + 0.00342562 prot_P56779 [chloroplast] + 0.00150243 prot_P56781 [chloroplast] + 0.0025454 prot_P56782 [chloroplast] + 0.00239724 prot_P56790 [chloroplast] + 0.00163125 prot_P60129 [chloroplast] + 0.00139477 prot_P61839 [chloroplast] + 0.00161446 prot_P62095 [chloroplast] + 0.00152104 prot_P62100 [chloroplast] + 0.00138054 prot_P62109 [chloroplast] + 0.00172321 prot_P62113 [chloroplast] -> O2, oxygen [chloroplast] + 4 H+, proton [thylakoidLumen] + 2 Plastoquinol-9 [chloroplast]
   Genes: ATTaz_0_CG10250 and ATTaz_0_CG10360 and ATTaz_0_CG10700 and ATTaz_0_CG11080 and ATTaz_0_CG11200 and ATTaz_0_1G15460 and ATTaz_0_1G42060 and ATTaz_0_1G59500 and ATTaz_0_1G70150 and ATTaz_0_2G13910 and ATTaz_0_2G29660 and ATTaz_0_3G30370 and ATTaz_0_4G14310 and ATTaz_0_5G64940 and AtCg00070 and AtCg00080 and AtCg00220 and AtCg00300 and AtCg00550 and AtCg00560 and AtCg00570 and AtCg00580 and AtCg00690 and AtCg00700

968. photosystem II, EC 1.10.3.9
   2 H2O, water [chloroplast] + 4 H+, proton [chloroplast] + 4 Photon [chloroplast] + 2 Plastoquinone-9 [chloroplast] + 0.00851752 prot_G00277 [chloroplast] + 0.00847227 prot_G00279 [chloroplast] + 0.0043989 prot_G00287 [chloroplast] + 0.00585607 prot_G00307 [chloroplast] + 0.00411388 prot_G00566 [chloroplast] + 0.00354605 prot_G00567 [chloroplast] + 0.00334461 prot_G00915 [chloroplast] + 0.00747528 prot_G01159 [chloroplast] + 0.0106272 prot_G01304 [chloroplast] + 0.0170967 prot_G01604 [chloroplast] + 0.0118793 prot_G01643 [chloroplast] + 0.00340117 prot_G01676 [chloroplast] + 0.0266649 prot_G01705 [chloroplast] + 0.0114665 prot_G01724 [chloroplast] + 0.00342562 prot_P56779 [chloroplast] + 0.00150243 prot_P56781 [chloroplast] + 0.0025454 prot_P56782 [chloroplast] + 0.00239724 prot_P56790 [chloroplast] + 0.00163125 prot_P60129 [chloroplast] + 0.00139477 prot_P61839 [chloroplast] + 0.00161446 prot_P62095 [chloroplast] + 0.00152104 prot_P62100 [chloroplast] + 0.00138054 prot_P62109 [chloroplast] + 0.00172321 prot_P62113 [chloroplast] -> O2, oxygen [chloroplast] + 4 H+, proton [thylakoidLumen] + 2 Plastoquinol-9 [chloroplast]
   Genes: ATTaz_0_CG10310 and ATTaz_0_CG10360 and ATTaz_0_CG10850 and ATTaz_0_CG10860 and ATTaz_0_CG11200 and ATTaz_0_1G15460 and ATTaz_0_1G42060 and ATTaz_0_1G59500 and ATTaz_0_1G70150 and ATTaz_0_2G13910 and ATTaz_0_2G29660 and ATTaz_0_3G30370 and ATTaz_0_4G14310 and ATTaz_0_5G64940 and AtCg00070 and AtCg00080 and AtCg00220 and AtCg00300 and AtCg00550 and AtCg00560 and AtCg00570 and AtCg00580 and AtCg00690 and AtCg00700

969. photosystem II, EC 1.10.3.9
   2 H2O, water [chloroplast] + 4 H+, proton [chloroplast] + 4 Photon [chloroplast] + 2 Plastoquinone-9 [chloroplast] + 0.00851752 prot_G00277 [chloroplast] + 0.00847227 prot_G00279 [chloroplast] + 0.0043989 prot_G00287 [chloroplast] + 0.00585607 prot_G00307 [chloroplast] + 0.00411388 prot_G00566 [chloroplast] + 0.00354605 prot_G00567 [chloroplast] + 0.00334461 prot_G00915 [chloroplast] + 0.00747528 prot_G01159 [chloroplast] + 0.0106272 prot_G01304 [chloroplast] + 0.00340117 prot_G01626 [chloroplast] + 0.0118793 prot_G01643 [chloroplast] + 0.0266649 prot_G01705 [chloroplast] + 0.0170967 prot_G01706 [chloroplast] + 0.0114665 prot_G01724 [chloroplast] + 0.00342562 prot_P56779 [chloroplast] + 0.00150243 prot_P56781 [chloroplast] + 0.0025454 prot_P56782 [chloroplast] + 0.00239724 prot_P56790 [chloroplast] + 0.00163125 prot_P60129 [chloroplast] + 0.00139477 prot_P61839 [chloroplast] + 0.00161446 prot_P62095 [chloroplast] + 0.00152104 prot_P62100 [chloroplast] + 0.00138054 prot_P62109 [chloroplast] + 0.00172321 prot_P62113 [chloroplast] -> O2, oxygen [chloroplast] + 4 H+, proton [thylakoidLumen] + 2 Plastoquinol-9 [chloroplast]
   Genes: ATTaz_0_CG10310 and ATTaz_0_CG10360 and ATTaz_0_CG10710 and ATTaz_0_CG10990 and ATTaz_0_CG11200 and ATTaz_0_1G15460 and ATTaz_0_1G42060 and ATTaz_0_1G59500 and ATTaz_0_1G70150 and ATTaz_0_2G13910 and ATTaz_0_2G29660 and ATTaz_0_3G30370 and ATTaz_0_4G14310 and ATTaz_0_5G64940 and AtCg00070 and AtCg00080 and AtCg00220 and AtCg00300 and AtCg00550 and AtCg00560 and AtCg00570 and AtCg00580 and AtCg00690 and AtCg00700

970. photosystem II, EC 1.10.3.9
   2 H2O, water [chloroplast] + 4 H+, proton [chloroplast] + 4 Photon [chloroplast] + 2 Plastoquinone-9 [chloroplast] + 0.00851752 prot_G00277 [chloroplast] + 0.00847227 prot_G00279 [chloroplast] + 0.0043989 prot_G00287 [chloroplast] + 0.00585607 prot_G00307 [chloroplast] + 0.00411388 prot_G00566 [chloroplast] + 0.00354605 prot_G00567 [chloroplast] + 0.00334461 prot_G00915 [chloroplast] + 0.00747528 prot_G01159 [chloroplast] + 0.0106272 prot_G01304 [chloroplast] + 0.0170967 prot_G01589 [chloroplast] + 0.0118793 prot_G01643 [chloroplast] + 0.00340117 prot_G01683 [chloroplast] + 0.0266649 prot_G01705 [chloroplast] + 0.0114665 prot_G01724 [chloroplast] + 0.00342562 prot_P56779 [chloroplast] + 0.00150243 prot_P56781 [chloroplast] + 0.0025454 prot_P56782 [chloroplast] + 0.00239724 prot_P56790 [chloroplast] + 0.00163125 prot_P60129 [chloroplast] + 0.00139477 prot_P61839 [chloroplast] + 0.00161446 prot_P62095 [chloroplast] + 0.00152104 prot_P62100 [chloroplast] + 0.00138054 prot_P62109 [chloroplast] + 0.00172321 prot_P62113 [chloroplast] -> O2, oxygen [chloroplast] + 4 H+, proton [thylakoidLumen] + 2 Plastoquinol-9 [chloroplast]
   Genes: ATTaz_0_CG10310 and ATTaz_0_CG10360 and ATTaz_0_CG10700 and ATTaz_0_CG11000 and ATTaz_0_CG11200 and ATTaz_0_1G15460 and ATTaz_0_1G42060 and ATTaz_0_1G59500 and ATTaz_0_1G70150 and ATTaz_0_2G13910 and ATTaz_0_2G29660 and ATTaz_0_3G30370 and ATTaz_0_4G14310 and ATTaz_0_5G64940 and AtCg00070 and AtCg00080 and AtCg00220 and AtCg00300 and AtCg00550 and AtCg00560 and AtCg00570 and AtCg00580 and AtCg00690 and AtCg00700

971. photosystem II, EC 1.10.3.9
   2 H2O, water [chloroplast] + 4 H+, proton [chloroplast] + 4 Photon [chloroplast] + 2 Plastoquinone-9 [chloroplast] + 0.00851752 prot_G00277 [chloroplast] + 0.00847227 prot_G00279 [chloroplast] + 0.0043989 prot_G00287 [chloroplast] + 0.00585607 prot_G00307 [chloroplast] + 0.00411388 prot_G00566 [chloroplast] + 0.00354605 prot_G00567 [chloroplast] + 0.00334461 prot_G00915 [chloroplast] + 0.00747528 prot_G01159 [chloroplast] + 0.0106272 prot_G01304 [chloroplast] + 0.0170967 prot_G01604 [chloroplast] + 0.0118793 prot_G01643 [chloroplast] + 0.00340117 prot_G01676 [chloroplast] + 0.00884852 prot_G01678 [chloroplast] + 0.0266649 prot_G01705 [chloroplast] + 0.00342562 prot_P56779 [chloroplast] + 0.00150243 prot_P56781 [chloroplast] + 0.0025454 prot_P56782 [chloroplast] + 0.00239724 prot_P56790 [chloroplast] + 0.00163125 prot_P60129 [chloroplast] + 0.00139477 prot_P61839 [chloroplast] + 0.00161446 prot_P62095 [chloroplast] + 0.00152104 prot_P62100 [chloroplast] + 0.00138054 prot_P62109 [chloroplast] + 0.00172321 prot_P62113 [chloroplast] -> O2, oxygen [chloroplast] + 4 H+, proton [thylakoidLumen] + 2 Plastoquinol-9 [chloroplast]
   Genes: ATTaz_0_CG10250 and ATTaz_0_CG10360 and ATTaz_0_CG10850 and ATTaz_0_CG10860 and ATTaz_0_CG11200 and ATTaz_0_1G15460 and ATTaz_0_1G42060 and ATTaz_0_1G59500 and ATTaz_0_1G70150 and ATTaz_0_2G13910 and ATTaz_0_2G29660 and ATTaz_0_3G30370 and ATTaz_0_4G14310 and ATTaz_0_5G64940 and AtCg00070 and AtCg00080 and AtCg00220 and AtCg00300 and AtCg00550 and AtCg00560 and AtCg00570 and AtCg00580 and AtCg00690 and AtCg00700